One subsystem of iGC535_HCO3High (abzuniga22/gem3), a genome-scale metabolic model of Nitrosomonas europaea: 3 reactions and 16 genes.

1. Clostridium ljungdahlii biomass objective function (iAF1xxx) - WT - with 46.666 GAM estimate
   0.000202349 10-Formyltetrahydrofolate [cytosol] + 0.000202349 5-Methyltetrahydrofolate [cytosol] + 0.000253163 Acetyl-CoA [cytosol] + 0.000202349 Adenosylcobalamin [cytosol] + 0.381044 L-Alanine [cytosol] + 0.000202349 S-Adenosyl-L-methionine [cytosol] + 0.264721 L-Arginine [cytosol] + 0.148704 L-Asparagine [cytosol] + 0.218987 L-Aspartate [cytosol] + 46.7141 ATP [cytosol] + 1.81479e-06 Biotin [cytosol] + 0.00462589 Calcium [cytosol] + 0.000202349 Chorismate [cytosol] + 0.00462589 Chloride [cytosol] + 0.00242183 Cardiolipin (tetratetradecanoyl, n-C14:0) [cytosol] + 0.00731087 Cardiolipin (tetrahexadecanoyl, n-C16:0) [cytosol] + 0.0107054 Cardiolipin (tetrahexadec-9-enoyl, n-C16:1) [cytosol] + 0.000427382 Cardiolipin (tetraoctadec-11-enoyl, n-C18:1) [cytosol] + 0.000151535 CoA [cytosol] + 2.26848e-05 Co2+ [cytosol] + 0.0367349 CTP [cytosol] + 0.000629731 Copper [cytosol] + 0.0419466 L-Cysteine [cytosol] + 0.026466 DATP [cytosol] + 0.0118905 DCTP [cytosol] + 0.0118905 DGTP [cytosol] + 0.026466 DTTP [cytosol] + 0.000202349 FAD [cytosol] + 0.012542 Fe2+ [cytosol] + 0.177327 L-Glutamine [cytosol] + 0.246431 L-Glutamate [cytosol] + 0.29781 Glycine [cytosol] + 0.0591848 GTP [cytosol] + 42.656 H2O [cytosol] + 0.103064 L-Histidine [cytosol] + 0.263968 L-Isoleucine [cytosol] + 0.173475 Potassium [cytosol] + 0.438552 L-Leucine [cytosol] + 0.16992 L-Lysine [cytosol] + 2.81292e-05 Malonyl CoA [cytosol] + 0.100594 L-Methionine [cytosol] + 0.00770922 Magnesium [cytosol] + 0.000202349 5,10-Methylenetetrahydrofolate [cytosol] + 0.000614306 Manganese [cytosol] + 6.35176e-06 Molybdate [cytosol] + 0.00162151 NAD+ [cytosol] + 4.08327e-05 NADH [cytosol] + 0.000101628 NADP+ [cytosol] + 0.000303977 NADPH [cytosol] + 0.0115647 Ammonium [cytosol] + 0.0363366 Phosphatidylethanolamine (ditetradecanoyl, n-C14:0) [cytosol] + 0.109669 Phosphatidylethanolamine (dihexadecanoyl, n-C16:0) [cytosol] + 0.16059 Phosphatidylethanolamine (dihexadec-9enoyl, n-C16:1) [cytosol] + 0.00641527 Phosphatidylethanolamine (dioctadec-11-enoyl, n-C18:1) [cytosol] + 0.00872005 Phosphatidylglycerol (ditetradecanoyl, n-C14:0) [cytosol] + 0.026319 Phosphatidylglycerol (dihexadecanoyl, n-C16:0) [cytosol] + 0.0385406 Phosphatidylglycerol (dihexadec-9-enoyl, n-C16:1) [cytosol] + 0.00153894 Phosphatidylglycerol (dioctadec-11-enoyl, n-C18:1) [cytosol] + 0.161805 L-Phenylalanine [cytosol] + 0.190096 L-Proline [cytosol] + 0.000202349 Pyridoxal 5'-phosphate [cytosol] + 0.000202349 Riboflavin [cytosol] + 0.251259 L-Serine [cytosol] + 0.00385461 Sulfate [cytosol] + 0.0140038 Glycerol teichoic acid (n=25), unlinked, D-ala (specific CL) [cytosol] + 0.000202349 5,6,7,8-Tetrahydrofolate [cytosol] + 0.000202349 Thiamine diphosphate [cytosol] + 0.226998 L-Threonine [cytosol] + 0.0560822 L-Tryptophan [cytosol] + 0.117348 L-Tyrosine [cytosol] + 4.99067e-05 Undecaprenyl diphosphate [cytosol] + 0.0396513 UTP [cytosol] + 0.276297 L-Valine [cytosol] + 0.000302162 Zinc [cytosol] + 0.00585904 Two linked disacharide tetrapeptide murein units (uncrosslinked, middle of chain) [exit] + 0.00593254 Two disacharide linked murein units, tetrapeptide corsslinked tetrapeptide (A2pm->D-ala) (middle of chain) [exit] + 0.000732267 Three disacharide linked murein units (tetrapeptide crosslinked tetrapeptide (A2pm->D-ala) & tetrapeptide corsslinked tetrapeptide (A2pm->D-ala)) (middle of chain) [exit] → 46.666 ADP [cytosol] + 46.666 H+ [cytosol] + 46.6618 Phosphate [cytosol] + 0.286968 Diphosphate [cytosol]

2. ATP maintenance requirement, EC 3.6.1.15, 3.6.1.3, 3.6.1.5
   ATP + H2O → ADP + H+ + Phosphate  (cytosol)

3. Nucleoside-triphosphatase (ATP), EC 3.6.1.15, 3.6.1.3, 3.6.1.5
   ATP + H2O → ADP + H+ + Phosphate  (cytosol)
   Genes: ((ALW85_RS01010) and (ALW85_RS01100) and (ALW85_RS01105) and (ALW85_RS07705) and (ALW85_RS09640)) or (ALW85_RS05315) or (ALW85_RS06320) or (ALW85_RS03035) or ((ALW85_RS01040) and (ALW85_RS01045) and (ALW85_RS01050) and (ALW85_RS01055) and (ALW85_RS01060) and (ALW85_RS01065) and (ALW85_RS01070) and (ALW85_RS01075))
   Note: Reaction included by getModelFromHomology

Genes: ALW85_RS01010, ALW85_RS01100, ALW85_RS01105, ALW85_RS07705, ALW85_RS09640, ALW85_RS05315, ALW85_RS06320, ALW85_RS03035, ALW85_RS01040, ALW85_RS01045, ALW85_RS01050, ALW85_RS01055, ALW85_RS01060, ALW85_RS01065, ALW85_RS01070, ALW85_RS01075

Subsystem: Biomass and maintenance functions